Cardiolipin Biosynthesis CL(10:0/12:0/12:0/12:0) (SMP0176431, PW178123)

Organism: Homo sapiens
Category: Metabolite Pathway / Metabolic

Reactions among these elements
1. Dihydroxyacetone phosphate + NADH => Glycerol 3-phosphate + NAD; catalyst: Glycerol-3-phosphate dehydrogenase [NAD(+)], cytoplasmic (GPD1)
2. Decanoyl-CoA + Glycerol 3-phosphate => Coenzyme A + LysoPA(10:0/0:0); catalyst: Glycerol-3-phosphate acyltransferase (GPAM), glycerol-3-phosphate acyltransferase
3. LysoPA(10:0/0:0) + Lauroyl-CoA => Coenzyme A + PA(10:0/12:0); catalyst: 1-Acyl-sn-glycerol-3-phosphate acyltransferase epsilon

Proteins
Glycerol-3-phosphate dehydrogenase [NAD(+)], cytoplasmic (GPD1, P21695); 1-Acyl-sn-glycerol-3-phosphate acyltransferase epsilon (AGPAT5, Q9NUQ2); Phosphatidate cytidylyltransferase 2 (CDS2, O95674); CDP-diacylglycerol--glycerol-3-phosphate 3-phosphatidyltransferase, mitochondrial (PGS1, Q32NB8); Phosphatidylglycerophosphatase and protein-tyrosine phosphatase 1 (PTPMT1, Q8WUK0); Cardiolipin synthase (CRLS1, Q9UJA2); Glycerol-3-phosphate acyltransferase

Genes in the diagram
GPAM

Metabolites
CDP-DG(10:0/12:0); CDP-DG(12:0/12:0); Coenzyme A; Cytidine monophosphate; Cytidine triphosphate; Decanoyl-CoA; Dihydroxyacetone phosphate; Glycerol 3-phosphate; Hydrogen Ion; Lauroyl-CoA; LysoPA(10:0/0:0); NAD; NADH; PA(10:0/12:0); PG(16:0/16:0); PGP(10:0/12:0); Phosphate; Pyrophosphate; Water

Description
Cardiolipin (CL) is an important component of the inner mitochondrial membrane where it constitutes about 20% of the total lipid composition. It is essential for the optimal function of numerous enzymes that are involved in mitochondrial energy metabolism (Wikipedia). Cardiolipin biosynthesis occurs mainly in the mitochondria, but there also exists an alternative synthesis route for CDP-diacylglycerol that takes place in the endoplasmic reticulum. This second route may supplement this pathway. All membrane-localized enzymes are coloured dark green in the image. First, dihydroxyacetone phosphate (or glycerone phosphate) from glycolysis is used by the cytosolic enzyme glycerol-3-phosphate dehydrogenase [NAD(+)] to synthesize sn-glycerol 3-phosphate. Second, the mitochondrial outer membrane enzyme glycerol-3-phosphate acyltransferase esterifies an acyl-group to the sn-1 position of sn-glycerol 3-phosphate to form 1-acyl-sn-glycerol 3-phosphate (lysophosphatidic acid or LPA). Third, the enzyme 1-acyl-sn-glycerol-3-phosphate acyltransferase converts LPA into phosphatidic acid (PA or 1,2-diacyl-sn-glycerol 3-phosphate) by esterifying an acyl-group to the sn-2 position of the glycerol backbone. PA is then transferred to the inner mitochondrial membrane to continue cardiolipin synthesis. Fourth, magnesium-dependent phosphatidate cytidylyltransferase catalyzes the conversion of PA into CDP-diacylglycerol. Fifth, CDP-diacylglycerol--glycerol-3-phosphate 3-phosphatidyltransferase synthesizes phosphatidylglycerophosphate (PGP). Sixth, phosphatidylglycerophosphatase and protein-tyrosine phosphatase dephosphorylates PGP to form phosphatidylglycerol (PG). Last, cardiolipin synthase catalyzes the synthesis of cardiolipin by transferring a phosphatidyl group from a second CDP-diacylglycerol to PG. It requires a divalent metal cation cofactor.

References
PMID 16678169, PMID 21173190, PMID 22409430, PMID 18238778, PMID 16460752, PMID 24549054, PMID 7772607, PMID 14702039, PMID 17974005